Peptidoglycan biosynthesis in uncultured Lachnospira sp.
Subsystem of 446043.0 (lanl/friendlyNets), a genome-scale metabolic model of uncultured Lachnospira sp.. It holds 7 reactions and 5 genes.
The model file names no subsystems; reactions are grouped by the subsystem or pathway that their identifiers have in BiGG, VMH, KEGG or MetaCyc, so a group may be only a fragment of its pathway.

1. UDP-N-acetylmuramoyl-L-alanyl-D-glutamyl-L-lysine:alanyl-D-alanine, EC 6.3.2.10
   Ala-Ala + UDP-N-acetylmuramoyl-L-alanyl-gamma-D-glutamyl-L-lysine + ATP -> ADP + Phosphate + H+ + UDPMurAc(oyl-L-Ala-D-gamma-Glu-L-Lys-D-Ala-D-Ala)  (cytosol)
   Genes: SCJ54894.1

2. UDPMurAc(oyl-L-Ala-D-gamma-Glu-L-Lys-D-Ala-D-Ala):undecaprenyl-phosphate phospho-N-acetylmuramoyl-pentapeptide-transferase, EC 2.7.8.13
   Undecaprenylphosphate + UDPMurAc(oyl-L-Ala-D-gamma-Glu-L-Lys-D-Ala-D-Ala) <-> MurAc(oyl-L-Ala-D-gamma-Glu-L-Lys-D-Ala-D-Ala)-diphospho- undecaprenol + UMP  (cytosol)
   Genes: SCI99654.1

3. UDP-N-acetylmuramoyl-L-alanyl-gamma-D-glutamyl-meso-2,6-diaminopimeloyl-D-alanyl-D-alanine:undecaprenyl-phosphate phospho-N-acetylmuramoyl-pentapeptide-transferase, EC 2.7.8.13
   UDP-N-acetylmuramoyl-L-alanyl-D-glutamyl-6-carboxy-L-lysyl-D-alanyl- D-alanine + Undecaprenylphosphate <-> UMP + Undecaprenyl-diphospho-N-acetylmuramoyl-L-alanyl-D-glutamyl-meso-2-6-diaminopimeloyl-D-alanyl-D-alanine  (cytosol)
   Genes: SCI99654.1

4. UDP-N-acetyl-D-glucosamine:undecaprenyl-diphospho-N-acetylmuramoyl-L-alanyl-gamma-D-glutamyl-meso-2,6-diaminopimeloyl-D-alanyl-D-alanine 4-beta-N-acetylglucosaminlytransferase, EC 2.4.1.227
   UDP-N-acetylglucosamine + Undecaprenyl-diphospho-N-acetylmuramoyl-L-alanyl-D-glutamyl-meso-2-6-diaminopimeloyl-D-alanyl-D-alanine <-> UDP + Undecaprenyl-diphospho-N-acetylmuramoyl--N-acetylglucosamine-L-ala-D-glu-meso-2-6-diaminopimeloyl-D-ala-D-ala  (cytosol)
   Genes: SCJ82762.1

5. UDP-N-acetyl-D-glucosamine:N-acetyl-alpha-D-muramyl(oyl-L-Ala-gamma-D-Glu-L-Lys-D-Ala-D-Ala)-diphosphoundecaprenol 4-beta-N-acetylglucosaminlytransferase, EC 2.4.1.227
   UDP-N-acetylglucosamine + MurAc(oyl-L-Ala-D-gamma-Glu-L-Lys-D-Ala-D-Ala)-diphospho- undecaprenol <-> UDP + Undecaprenyl-diphospho-N-acetylmuramoyl-(N-acetylglucosamine)-L-alanyl-gamma-D-glutamyl-L-lysyl-D-alanyl-D-alanine  (cytosol)
   Genes: SCJ82762.1

6. Undecaprenyl-diphospho-N-acetylmuramoyl-(N-acetylglucosamine)-L-alanyl-gamma-D-glutamyl-L-lysyl-D-alanyl-D-alanine:ammonia ligase (ADP-forming), EC 6.3.5.-
   Undecaprenyl-diphospho-N-acetylmuramoyl-(N-acetylglucosamine)-L-alanyl-gamma-D-glutamyl-L-lysyl-D-alanyl-D-alanine + ATP + NH3 -> Undecaprenyl-diphospho-N-acetylmuramoyl-(N-acetylglucosamine)-L-alanyl-D-isoglutaminyl-L-lysyl-D-alanyl-D-alanine + ADP + Phosphate + H+  (cytosol)
   Genes: SCJ64665.1

7. Undecaprenyl-diphosphate phosphohydrolase, EC 3.6.1.27
   H2O + Bactoprenyl diphosphate -> Phosphate + 2 H+ + Undecaprenylphosphate  (cytosol)
   Genes: SCJ46919.1